lane122s000540_bin.1.p (franciscozorrilla/soil_auxo): Glyoxylate and dicarboxylate metabolism
Organism: an organism or community that the file does not name
5 reactions and 7 genes.
The model file names no subsystems; reactions are grouped by the subsystem or pathway that their identifiers have in BiGG, VMH, KEGG or MetaCyc, so a group may be only a fragment of its pathway.

1. 2-dehydro-3-deoxy-phosphogluconate aldolase, EC 4.1.3.16, 4.1.3.42
   4 Hydroxy 2 oxoglutarate <-> Glyoxylate + Pyruvate  (cytosol)
   Genes: NODE_29_length_85994_cov_15_718950_24 or NODE_6_length_182343_cov_16_619101_58

2. Glyoxylate oxidase
   Glyoxylate + H2O + NAD+ -> 2 H+ + NADH + Oxalate  (cytosol)
   Genes: NODE_100_length_19822_cov_16_453836_2 or NODE_55_length_44762_cov_16_567036_34

3. Serine-glyoxilate aminotransferase, EC 2.6.1.45
   Glyoxylate + L-Serine <-> Glycine + Hydroxypyruvate  (cytosol)

4. Glycine oxidase, EC 1.4.3.19, 1.4.3.3
   Glycine + H2O + O2 -> Glyoxylate + Hydrogen peroxide + Ammonium  (cytosol)
   Genes: NODE_54_length_45008_cov_16_946763_20

5. Glycolate oxidase, EC 1.1.3.15
   Glycolate + O2 -> Glyoxylate + Hydrogen peroxide  (cytosol)
   Genes: NODE_1_length_358240_cov_15_196570_279 or NODE_52_length_50075_cov_15_054082_30

Genes: NODE_29_length_85994_cov_15_718950_24, NODE_6_length_182343_cov_16_619101_58, NODE_100_length_19822_cov_16_453836_2, NODE_55_length_44762_cov_16_567036_34, NODE_1_length_358240_cov_15_196570_279, NODE_52_length_50075_cov_15_054082_30, NODE_54_length_45008_cov_16_946763_20